m9-EX_fru_e:10.0Context_Model (extrevaro/e-merlin): Lipopolysaccharide Biosynthesis / Recycling
Organism: Escherichia coli str. K-12 substr. MG1655
38 reactions and 39 genes.
The model file names no subsystems; reactions are grouped by the subsystem or pathway that their identifiers have in BiGG, VMH, KEGG or MetaCyc, so a group may be only a fragment of its pathway.

1. 3-deoxy -D-manno-octulosonic -acid 8-phosphate synthase, EC 2.5.1.55
   D-Arabinose 5-phosphate + H2O + Phosphoenolpyruvate -> Phosphate + 3-Deoxy-D-manno-octulosonate 8-phosphate  (cytosol)
   Genes: kdsA

2. 3-deoxy-manno-octulosonate-8-phosphatase, EC 3.1.3.45
   H2O + 3-Deoxy-D-manno-octulosonate 8-phosphate -> Phosphate + 3-Deoxy-D-manno-2-octulosonate  (cytosol)
   Genes: kdsC

3. 3-deoxy-manno-octulosonate cytidylyltransferase, EC 2.7.7.38
   CTP C9H12N3O14P3 + 3-Deoxy-D-manno-2-octulosonate -> CMP-3-deoxy-D-manno-octulosonate + Diphosphate  (cytosol)
   Genes: kdsB

4. 3-deoxy-D-manno-octulosonic acid transferase, EC 2.4.99.12
   CMP-3-deoxy-D-manno-octulosonate + 2,3,2'3'-Tetrakis(beta-hydroxymyristoyl)-D-glucosaminyl-1,6-beta-D-glucosamine 1,4'-bisphosphate -> CMP C9H12N3O8P + H+ + KDO-lipid IV(A)  (cytosol)
   Genes: waaA

5. 3-deoxy-D-manno-octulosonic acid transferase, EC 2.4.99.13
   CMP-3-deoxy-D-manno-octulosonate + KDO-lipid IV(A) -> CMP C9H12N3O8P + H+ + KDO(2)-lipid IV(A)  (cytosol)
   Genes: waaA

6. Endotoxin Synthesis (lauroyl transferase), EC 2.3.1.241
   Dodecanoyl-ACP (n-C12:0ACP) + KDO(2)-lipid IV(A) -> Acyl carrier protein + KDO(2)-lipid IV(A) with laurate  (cytosol)
   Genes: lpxL

7. UDP-N-acetylglucosamine acyltransferase, EC 2.3.1.129
   (R)-3-Hydroxytetradecanoyl-[acyl-carrier protein] + UDP-N-acetyl-D-glucosamine <-> Acyl carrier protein + UDP-3-O-(3-hydroxytetradecanoyl)-N-acetylglucosamine  (cytosol)
   Genes: lpxA and acpP

8. UDP-3-O-acetylglucosamine deacetylase, EC 3.5.1.108
   H2O + UDP-3-O-(3-hydroxytetradecanoyl)-N-acetylglucosamine -> Acetate + UDP-3-O-(3-hydroxytetradecanoyl)-D-glucosamine  (cytosol)
   Genes: lpxC

9. UDP-3-O-(3-hydroxymyristoyl)glucosamine acyltransferase, EC 2.3.1.191
   (R)-3-Hydroxytetradecanoyl-[acyl-carrier protein] + UDP-3-O-(3-hydroxytetradecanoyl)-D-glucosamine -> Acyl carrier protein + H+ + UDP-2,3-bis(3-hydroxytetradecanoyl)glucosamine  (cytosol)
   Genes: lpxD

10. Lipid A disaccaride synthase, EC 2.4.1.182
   2,3-Bis(3-hydroxytetradecanoyl)-beta-D-glucosaminyl 1-phosphate + UDP-2,3-bis(3-hydroxytetradecanoyl)glucosamine -> Lipid A Disaccharide + H+ + UDP C9H11N2O12P2  (cytosol)
   Genes: lpxB

11. Tetraacyldisaccharide 4'kinase, EC 2.7.1.130
   ATP C10H12N5O13P3 + Lipid A Disaccharide -> ADP C10H12N5O10P2 + 2,3,2'3'-Tetrakis(beta-hydroxymyristoyl)-D-glucosaminyl-1,6-beta-D-glucosamine 1,4'-bisphosphate + H+  (cytosol)
   Genes: lpxK

12. UDP-sugar hydrolase, EC 3.6.1.54
   H2O + UDP-2,3-bis(3-hydroxytetradecanoyl)glucosamine -> 2,3-Bis(3-hydroxytetradecanoyl)-beta-D-glucosaminyl 1-phosphate + 2 H+ + UMP C9H11N2O9P  (cytosol)
   Genes: lpxH

13. Endotoxin Synthesis (myristoyl transferase), EC 2.3.1.243
   Myristoyl-ACP (n-C14:0ACP) + KDO(2)-lipid IV(A) with laurate -> Acyl carrier protein + KDO(2)-lipid (A)  (cytosol)
   Genes: lpxM

14. Heptosyltransferase I (LPS core synthesis), EC 2.4
   ADP-L-glycero-D-manno-heptose + KDO(2)-lipid (A) -> ADP C10H12N5O10P2 + H+ + Heptosyl-kdo2-lipidA  (cytosol)
   Genes: waaC

15. Heptosyltransferase II (LPS core synthesis), EC 2
   ADP-L-glycero-D-manno-heptose + Heptosyl-kdo2-lipidA -> ADP C10H12N5O10P2 + H+ + Heptosyl-heptosyl-kdo2-lipidA  (cytosol)
   Genes: waaF

16. LPS heptose kinase I (LPS core synthesis)
   ATP C10H12N5O13P3 + Heptosyl-heptosyl-kdo2-lipidA -> ADP C10H12N5O10P2 + H+ + Phospho-heptosyl-heptosyl-kdo2-lipidA  (cytosol)
   Genes: waaP

17. Heptosyltransferase III (LPS core synthesis)
   ADP-L-glycero-D-manno-heptose + Phospho-heptosyl-heptosyl-kdo2-lipidA -> ADP C10H12N5O10P2 + H+ + Heptosyl-phospho-heptosyl-heptosyl-kdo2-lipidA  (cytosol)
   Genes: waaQ

18. LPS heptose kinase II (LPS core synthesis)
   ATP C10H12N5O13P3 + Heptosyl-phospho-heptosyl-heptosyl-kdo2-lipidA -> ADP C10H12N5O10P2 + H+ + Phospho-heptosyl-phospho-heptosyl-heptosyl-kdo2-lipidA  (cytosol)
   Genes: waaY

19. 3-deoxy-D-manno-octulosonic acid transferase III (LPS core biosynthesis)
   CMP-3-deoxy-D-manno-octulosonate + Phospho-heptosyl-phospho-heptosyl-heptosyl-kdo2-lipidA -> CMP C9H12N3O8P + H+ + Kdo-phospho-heptosyl-phospho-heptosyl-heptosyl-kdo2-lipidA  (cytosol)
   Genes: waaZ

20. Rhamnosyltransferase I (LPS core biosynthesis)
   DTDP-L-rhamnose + Kdo-phospho-heptosyl-phospho-heptosyl-heptosyl-kdo2-lipidA -> DTDP C10H13N2O11P2 + H+ + Inner core oligosaccharide lipid A (E coli)  (cytosol)
   Genes: waaS

21. Glucosyltransferase I (LPS core synthesis)
   Inner core oligosaccharide lipid A (E coli) + UDPglucose -> Glucosyl-inner core oligosaccharide lipid A + H+ + UDP C9H11N2O12P2  (cytosol)
   Genes: waaG

22. Galactosyltransferase I (LPS core synthesis)
   Glucosyl-inner core oligosaccharide lipid A + UDPglucose -> Galactosyl-glucosyl-inner core oligosaccharide lipid A + H+ + UDP C9H11N2O12P2  (cytosol)
   Genes: waaB

23. Glucosyltransferase II (LPS core synthesis)
   Galactosyl-glucosyl-inner core oligosaccharide lipid A + UDPglucose -> Glucosyl-galactosyl-glucosyl-inner core oligosaccharide lipid A + H+ + UDP C9H11N2O12P2  (cytosol)
   Genes: waaO

24. Glucosyltransferase III (LPS core synthesis)
   Glucosyl-galactosyl-glucosyl-inner core oligosaccharide lipid A + UDPglucose -> Glucosyl-glucosyl-galactosyl-glucosyl-inner core oligosaccharide lipid A + H+ + UDP C9H11N2O12P2  (cytosol)
   Genes: waaJ

25. Heptosyltransferase IV (LPS core synthesis), EC 2.4.1.56
   ADP-L-glycero-D-manno-heptose + Glucosyl-glucosyl-galactosyl-glucosyl-inner core oligosaccharide lipid A -> ADP C10H12N5O10P2 + Core oligosaccharide lipid A + H+  (cytosol)
   Genes: waaU

26. Core oligosaccharide lipid A transport via ABC system (periplasm)
   ATP C10H12N5O13P3 [cytosol] + Core oligosaccharide lipid A [cytosol] + H2O [cytosol] -> ADP C10H12N5O10P2 [cytosol] + H+ [cytosol] + Phosphate [cytosol] + Core oligosaccharide lipid A [periplasm]
   Genes: msbA

27. Core oligosaccharide lipid A transport via ABC system (periplasm to extracellular)
   ATP C10H12N5O13P3 [cytosol] + H2O [cytosol] + Core oligosaccharide lipid A [periplasm] -> ADP C10H12N5O10P2 [cytosol] + H+ [cytosol] + Phosphate [cytosol] + Core oligosaccharide lipid A [extracellular space]
   Genes: lptC and lptA and lptB and lptF and lptG

28. Core oligosaccharide lipid A:hexadecanoate transferase (n-C16:0) (extracellular membrane)
   Core oligosaccharide lipid A + H+ + Hexadecanoate (n-C16:0) -> H2O + Hepta-acylated core oligosaccharide lipid A (E. coli)  (extracellular space)
   Genes: pagP

29. Endotoxin Synthesis (palmitoleoyl ACP)
   Cis-hexadec-9-enoyl-[acyl-carrier protein] (n-C16:1) + KDO(2)-lipid IV(A) -> Acyl carrier protein + KDO(2)-lipid IV(A) with palmitoleoyl  (cytosol)
   Genes: lpxP

30. Lipid A:hexadecanoate transferase (n-C16:0) (extracellular membrane)
   H+ + Hexadecanoate (n-C16:0) + KDO(2)-lipid (A) -> H2O + Hepta-acylated KDO(2)-lipid (A)  (extracellular space)
   Genes: pagP

31. Phosphoethanolamine transferase (c-C16:1)
   KDO(2)-lipid (A) + Phosphatidylethanolamine (dihexadec-9enoyl, n-C16:1) -> 1,2-Diacyl-sn-glycerol (dihexadec-9-enoyl, n-C16:1) + Phosphoethanolamine KDO(2)-lipid (A)  (periplasm)
   Genes: eptB

32. Phosphoethanolamine transferase (c-C16:1)
   KDO(2)-lipid (A) + Phosphatidylethanolamine (dioctadec-11-enoyl, n-C18:1) -> 1,2-Diacyl-sn-glycerol (dioctadec-11-enoyl, n-C18:1) + Phosphoethanolamine KDO(2)-lipid (A)  (periplasm)
   Genes: eptB

33. Sedoheptulose 7-phosphate isomerase, EC 5.3.1.28
   Sedoheptulose 7-phosphate -> D-Glycero-D-manno-heptose 7-phosphate  (cytosol)
   Genes: gmhA

34. D-glycero-D-manno-heptose 7-phosphate kinase
   ATP C10H12N5O13P3 + D-Glycero-D-manno-heptose 7-phosphate -> ADP C10H12N5O10P2 + D-Glycero-D-manno-heptose 1,7-bisphosphate + H+  (cytosol)
   Genes: hldE

35. D-glycero-D-manno-heptose 1,7-bisphosphate phosphatase
   D-Glycero-D-manno-heptose 1,7-bisphosphate + H2O -> D-Glycero-D-manno-heptose 1-phosphate + Phosphate  (cytosol)
   Genes: gmhB

36. D-glycero-D-manno-hepose 1-phosphate adenyltransferase, EC 2.7.7.70
   ATP C10H12N5O13P3 + D-Glycero-D-manno-heptose 1-phosphate + H+ -> ADP-D-glycero-D-manno-heptose + Diphosphate  (cytosol)
   Genes: hldE

37. ADP-D-glycero-D-manno-heptose epimerase, EC 5.1.3.20
   ADP-D-glycero-D-manno-heptose -> ADP-L-glycero-D-manno-heptose  (cytosol)
   Genes: rfaD

38. Undecaprenyl phosphate-L-Ara4FN formylase
   H2O + Undecaprenyl phosphate-4-amino-4-formyl-L-arabinose -> Formate + Undecaprenyl phosphate-4-amino-4-deoxy-L-arabinose  (cytosol)
   Genes: arnD

Genes: rfaD, msbA, lptC, lptA, lptB, lptF, lptG, lpxL, lpxM, lpxP, waaG, waaO, waaB, waaJ, hldE, waaP, gmhB, waaY, waaC, waaF, waaQ, waaU, kdsB, kdsC, kdsA, lpxB, pagP, waaA, waaZ, eptB, gmhA, lpxK, lpxD, lpxA, acpP, lpxH, waaS, lpxC, arnD